A KEGG organism pathway
Organism: Lactiplantibacillus plantarum 16 (Prokaryotes > Bacteria > Bacilli > Lactiplantibacillus)
Derived from the reference map by orthology, which does not show that the pathway is active here.

## Reaction sequence 1
(1) beta-D-Glucose 6-phosphate <=> D-Glucono-1,5-lactone 6-phosphate. beta-D-Glucose 6-phosphate + NADP+ <=> D-Glucono-1,5-lactone 6-phosphate + NADPH + H+ (R02736, EC 1.1.1.363, 1.1.1.49). Catalysed by glucose-6-phosphate 1-dehydrogenase: Lp16_2110. Alternatively: beta-D-Glucose 6-phosphate + NAD+ <=> D-Glucono-1,5-lactone 6-phosphate + NADH + H+ (R10907, EC 1.1.1.363). Catalysed by glucose-6-phosphate 1-dehydrogenase: Lp16_2110.
(2) D-Glucono-1,5-lactone 6-phosphate <=> 6-Phospho-D-gluconate. D-Glucono-1,5-lactone 6-phosphate + H2O <=> 6-Phospho-D-gluconate (R02035, EC 3.1.1.31). Catalysed by 6-phosphogluconolactonase: Lp16_1735.
(3) 6-Phospho-D-gluconate <=> D-Ribulose 5-phosphate. 6-Phospho-D-gluconate + NADP+ <=> D-Ribulose 5-phosphate + CO2 + NADPH + H+ (R01528, EC 1.1.1.44). Catalysed by 6-phosphogluconate dehydrogenase: Lp16_0966, Lp16_1167. Alternatively: 6-Phospho-D-gluconate + NAD+ <=> D-Ribulose 5-phosphate + CO2 + NADH + H+ (R10221, EC 1.1.1.343). Catalysed by 6-phosphogluconate dehydrogenase: Lp16_0966, Lp16_1167.
(4) D-Ribulose 5-phosphate <=> D-Xylulose 5-phosphate (R01529, EC 5.1.3.1). Catalysed by ribulose-phosphate 3-epimerase: Lp16_1240.
(5) From the product of step 3: D-Ribulose 5-phosphate <=> D-Ribose 5-phosphate. D-Ribose 5-phosphate <=> D-Ribulose 5-phosphate (R01056, EC 5.3.1.6). Catalysed by ribose 5-phosphate isomerase A: Lp16_0315, Lp16_0521.
(6) D-Ribose 5-phosphate + D-Xylulose 5-phosphate <=> Sedoheptulose 7-phosphate + D-Glyceraldehyde 3-phosphate. Sedoheptulose 7-phosphate + D-Glyceraldehyde 3-phosphate <=> D-Ribose 5-phosphate + D-Xylulose 5-phosphate (R01641, EC 2.2.1.1). Catalysed by transketolase: Lp16_0871, Lp16_2764.
(7) Sedoheptulose 7-phosphate + D-Glyceraldehyde 3-phosphate <=> D-Erythrose 4-phosphate + D-Fructose 6-phosphate (R08575, EC 2.2.1.2). Catalysed by transaldolase: Lp16_2765.
(8) D-Erythrose 4-phosphate + D-Xylulose 5-phosphate <=> D-Fructose 6-phosphate + D-Glyceraldehyde 3-phosphate. D-Fructose 6-phosphate + D-Glyceraldehyde 3-phosphate <=> D-Erythrose 4-phosphate + D-Xylulose 5-phosphate (R01067, EC 2.2.1.1). Catalysed by transketolase: Lp16_0871, Lp16_2764.
(9) D-Fructose 6-phosphate <=> alpha-D-Glucose 6-phosphate. alpha-D-Glucose 6-phosphate <=> D-Fructose 6-phosphate (R13199, EC 5.3.1.9). Catalysed by glucose-6-phosphate isomerase: Lp16_1987.
(10) alpha-D-Glucose 6-phosphate <=> beta-D-Glucose 6-phosphate (R02739, EC 5.3.1.9). Catalysed by glucose-6-phosphate isomerase: Lp16_1987.

## Reaction sequence 2
(1) Acetyl-CoA <=> Acetyl phosphate. Acetyl-CoA + Orthophosphate <=> CoA + Acetyl phosphate (R00230, EC 2.3.1.8). Catalysed by phosphate acetyltransferase: Lp16_0640.
(2) Acetyl phosphate <=> Acetate. ATP + Acetate <=> ADP + Acetyl phosphate (R00315, EC 2.7.2.1). Catalysed by acetate kinase: Lp16_0191, Lp16_0275, Lp16_1759.

## Reaction sequence 3 (genes listed for only part of it)
(1) CO2 + D-Ribulose 1,5-bisphosphate <=> 3-Phospho-D-glycerate. Reaction R00024. No gene is listed for this step.
(2) 3-Phospho-D-glycerate <=> 3-Phospho-D-glyceroyl phosphate. ATP + 3-Phospho-D-glycerate <=> ADP + 3-Phospho-D-glyceroyl phosphate (R01512, EC 2.7.2.3). Catalysed by phosphoglycerate kinase: Lp16_0625.
(3) 3-Phospho-D-glyceroyl phosphate <=> D-Glyceraldehyde 3-phosphate. D-Glyceraldehyde 3-phosphate + Orthophosphate + NAD+ <=> 3-Phospho-D-glyceroyl phosphate + NADH + H+ (R01061, EC 1.2.1.12). Catalysed by glyceraldehyde 3-phosphate dehydrogenase (phosphorylating): Lp16_0624.
(4) D-Glyceraldehyde 3-phosphate <=> Glycerone phosphate (R01015, EC 5.3.1.1). Catalysed by triosephosphate isomerase (TIM): Lp16_0626.
(5) D-Glyceraldehyde 3-phosphate + Glycerone phosphate <=> D-Fructose 1,6-bisphosphate. D-Fructose 1,6-bisphosphate <=> Glycerone phosphate + D-Glyceraldehyde 3-phosphate (R01068, EC 4.1.2.13). Catalysed by fructose-bisphosphate aldolase, class II: Lp16_0293.
(6) D-Fructose 1,6-bisphosphate <=> D-Fructose 6-phosphate. Reaction R00762. No gene is listed for this step.
(7) D-Fructose 6-phosphate + D-Glyceraldehyde 3-phosphate <=> D-Erythrose 4-phosphate + D-Xylulose 5-phosphate. Reaction R01067 (Lp16_0871, Lp16_2764), as in step 8 of reaction sequence 1.
(8) D-Erythrose 4-phosphate + Glycerone phosphate <=> Sedoheptulose 1,7-bisphosphate. Sedoheptulose 1,7-bisphosphate <=> Glycerone phosphate + D-Erythrose 4-phosphate (R01829, EC 4.1.2.13). Catalysed by fructose-bisphosphate aldolase, class II: Lp16_0293.
(9) From the product of step 7: D-Erythrose 4-phosphate + D-Fructose 6-phosphate <=> Sedoheptulose 7-phosphate + D-Glyceraldehyde 3-phosphate. Reaction R08575 (Lp16_2765), as in step 7 of reaction sequence 1.
(10) From the product of step 8: Sedoheptulose 1,7-bisphosphate <=> Sedoheptulose 7-phosphate. Reaction R01845. No gene is listed for this step.
(11) Sedoheptulose 7-phosphate + D-Glyceraldehyde 3-phosphate <=> D-Ribose 5-phosphate + D-Xylulose 5-phosphate. Reaction R01641 (Lp16_0871, Lp16_2764), as in step 6 of reaction sequence 1.
(12) D-Ribose 5-phosphate <=> D-Ribulose 5-phosphate. Reaction R01056 (Lp16_0315, Lp16_0521), as in step 5 of reaction sequence 1.
(13) From the product of step 11: D-Xylulose 5-phosphate <=> D-Ribulose 5-phosphate. Reaction R01529 (Lp16_1240), as in step 4 of reaction sequence 1.
(14) D-Ribulose 5-phosphate <=> D-Ribulose 1,5-bisphosphate. Reaction R01523. No gene is listed for this step.

## Further reactions
  Acetyl-CoA <=> Malonyl-CoA. ATP + Acetyl-CoA + HCO3- <=> ADP + Orthophosphate + Malonyl-CoA (R00742, EC 6.4.1.2). Catalysed by acetyl-CoA carboxylase, biotin carboxylase subunit: Lp16_0512, Lp16_1289; acetyl-CoA carboxylase carboxyl transferase subunit alpha: Lp16_0514, Lp16_1291; acetyl-CoA carboxylase carboxyl transferase subunit beta: Lp16_0513, Lp16_1290; acetyl-CoA carboxylase biotin carboxyl carrier protein: Lp16_0322, Lp16_0511, Lp16_1287.
  Fumarate <=> (S)-Malate. (S)-Malate <=> Fumarate + H2O (R01082, EC 4.2.1.2). Catalysed by fumarate hydratase, class II: Lp16_0893.
  2-Hydroxymuconate <=> gamma-Oxalocrotonate (R03966, EC 5.3.2.6). Catalysed by 4-oxalocrotonate tautomerase: Lp16_1318.
  Acetaldehyde <=> Acetyl-CoA. Acetaldehyde + CoA + NAD+ <=> Acetyl-CoA + NADH + H+ (R00228, EC 1.2.1.10). Catalysed by acetaldehyde dehydrogenase / alcohol dehydrogenase: Lp16_0292, Lp16_2819.
  2-Hydroxy-5-methyl-cis,cis-muconate <=> 2-Oxo-5-methyl-cis-muconate (R05389, EC 5.3.2.6). Catalysed by 4-oxalocrotonate tautomerase: Lp16_1318.
  Pyruvate <=> Phosphoenolpyruvate. ATP + Pyruvate + H2O <=> AMP + Phosphoenolpyruvate + Orthophosphate (R00199, EC 2.7.9.2). Catalysed by pyruvate, water dikinase: Lp16_1481.
  Pyruvate <=> Oxaloacetate. ATP + Pyruvate + HCO3- <=> ADP + Orthophosphate + Oxaloacetate (R00344, EC 6.4.1.1). Catalysed by pyruvate carboxylase: Lp16_1668.
  2-Oxoglutarate <=> L-Glutamate. L-Glutamate + NADP+ + H2O <=> 2-Oxoglutarate + Ammonia + NADPH + H+ (R00248, EC 1.4.1.4). Catalysed by glutamate dehydrogenase (NADP+): Lp16_0940.
  5-Oxopentanoate <=> Glutarate. 5-Oxopentanoate + NAD+ + H2O <=> Glutarate + NADH + H+ (R02401, EC 1.2.1.20). Catalysed by succinate-semialdehyde dehydrogenase / glutarate-semialdehyde dehydrogenase: Lp16_2435.
  Glycine <=> L-Serine. 5,10-Methylenetetrahydrofolate + Glycine + H2O <=> Tetrahydrofolate + L-Serine (R00945, EC 2.1.2.1). Catalysed by glycine hydroxymethyltransferase: Lp16_1868.
  D-Glycerate <=> 2-Phospho-D-glycerate. D-Glycerate + ATP <=> 2-Phospho-D-glycerate + ADP (R08572, EC 2.7.1.165). Catalysed by glycerate 2-kinase: Lp16_2571.
  2-Phospho-D-glycerate <=> Phosphoenolpyruvate. 2-Phospho-D-glycerate <=> Phosphoenolpyruvate + H2O (R00658, EC 4.2.1.11). Catalysed by enolase 1/2/3: Lp16_0627, Lp16_1488.
  4-Methylbenzyl alcohol <=> p-Tolualdehyde. 4-Methylbenzyl alcohol + NAD+ <=> p-Tolualdehyde + NADH + H+ (R05282, EC 1.1.1.90). Catalysed by aryl-alcohol dehydrogenase: Lp16_2405, Lp16_G006.
  2-Methylbenzyl alcohol <=> 2-Methylbenzaldehyde. 2-Methylbenzyl alcohol + NAD+ <=> 2-Methylbenzaldehyde + NADH + H+ (R05348, EC 1.1.1.90). Catalysed by aryl-alcohol dehydrogenase: Lp16_2405, Lp16_G006.
  3-Methylbenzyl alcohol <=> 3-Methylbenzaldehyde. 3-Methylbenzyl alcohol + NAD+ <=> 3-Methylbenzaldehyde + NADH + H+ (R05347, EC 1.1.1.90). Catalysed by aryl-alcohol dehydrogenase: Lp16_2405, Lp16_G006.
  Formate + Tetrahydrofolate <=> 10-Formyltetrahydrofolate. Tetrahydrofolate + Formate + ATP <=> ADP + Orthophosphate + 10-Formyltetrahydrofolate (R00943, EC 6.3.4.3). Catalysed by formate--tetrahydrofolate ligase: Lp16_1371.
  10-Formyltetrahydrofolate <=> 5,10-Methenyltetrahydrofolate. 5,10-Methenyltetrahydrofolate + H2O <=> 10-Formyltetrahydrofolate + H+ (R01655, EC 3.5.4.9). Catalysed by methylenetetrahydrofolate dehydrogenase (NADP+) / methenyltetrahydrofolate cyclohydrolase: Lp16_1219.
  5,10-Methenyltetrahydrofolate <=> 5,10-Methylenetetrahydrofolate. 5,10-Methylenetetrahydrofolate + NADP+ <=> 5,10-Methenyltetrahydrofolate + NADPH (R01220, EC 1.5.1.5). Catalysed by methylenetetrahydrofolate dehydrogenase (NADP+) / methenyltetrahydrofolate cyclohydrolase: Lp16_1219.
  5,10-Methylenetetrahydrofolate <=> 5-Methyltetrahydrofolate. 5-Methyltetrahydrofolate + NAD+ <=> 5,10-Methylenetetrahydrofolate + NADH + H+ (R07168, EC 1.5.1.54). Catalysed by methionine synthase / methylenetetrahydrofolate reductase (NADH): Lp16_1054.
  L-Aspartate <=> 4-Phospho-L-aspartate. ATP + L-Aspartate <=> ADP + 4-Phospho-L-aspartate (R00480, EC 2.7.2.4). Catalysed by aspartate kinase: Lp16_0796, Lp16_1814.
  4-Phospho-L-aspartate <=> L-Aspartate 4-semialdehyde. L-Aspartate 4-semialdehyde + Orthophosphate + NADP+ <=> 4-Phospho-L-aspartate + NADPH + H+ (R02291, EC 1.2.1.11). Catalysed by aspartate-semialdehyde dehydrogenase: Lp16_2041.
  Ascorbate <=> L-Ascorbate 6-phosphate. Protein N(pi)-phospho-L-histidine + Ascorbate <=> Protein histidine + L-Ascorbate 6-phosphate (R07671, EC 2.7.1.194). Catalysed by ascorbate PTS system EIIA or EIIAB component: Lp16_2768; ascorbate PTS system EIIB component: Lp16_2767; ascorbate PTS system EIIC component: Lp16_2766.
  Glycerone <=> Glycerone phosphate. ATP + Glycerone <=> ADP + Glycerone phosphate (R01011, EC 2.7.1.29). Catalysed by triose/dihydroxyacetone kinase / FAD-AMP lyase (cyclizing): Lp16_0150.
  D-Fructose 6-phosphate <=> D-Fructose 1,6-bisphosphate. ATP + D-Fructose 6-phosphate <=> ADP + D-Fructose 1,6-bisphosphate (R00756, EC 2.7.1.11). Catalysed by 6-phosphofructokinase 1: Lp16_1469.
  Oxaloacetate <=> Phosphoenolpyruvate. ATP + Oxaloacetate <=> ADP + Phosphoenolpyruvate + CO2 (R00341, EC 4.1.1.49). Catalysed by phosphoenolpyruvate carboxykinase (ATP): Lp16_2678.
  Sulfate <=> Adenylyl sulfate. ATP + Sulfate <=> Diphosphate + Adenylyl sulfate (R00529, EC 2.7.7.4). Catalysed by sulfate adenylyltransferase: Lp16_1057.
  Adenylyl sulfate <=> 3'-Phosphoadenylyl sulfate. ATP + Adenylyl sulfate <=> ADP + 3'-Phosphoadenylyl sulfate (R00509, EC 2.7.1.25). Catalysed by adenylylsulfate kinase: Lp16_1058.
  Benzyl alcohol <=> Benzaldehyde. Benzyl alcohol + NAD+ <=> Benzaldehyde + NADH + H+ (R01763, EC 1.1.1.90). Catalysed by aryl-alcohol dehydrogenase: Lp16_2405, Lp16_G006.
  Glycolaldehyde <=> Glycolate. Glycolaldehyde + NAD+ + H2O <=> Glycolate + NADH + H+ (R01333, EC 1.2.1.21). Catalysed by lactaldehyde dehydrogenase / glycolaldehyde dehydrogenase: Lp16_G005.
  Glycolate <=> Glyoxylate. Glycolate + Oxygen <=> Glyoxylate + Hydrogen peroxide (R00475, EC 1.1.3.15). Catalysed by glycolate dehydrogenase FAD-linked subunit: Lp16_0257.
  Glycolate <=> Glyoxylate. Glycolate + Acceptor <=> Glyoxylate + Reduced acceptor (R00476, EC 1.1.99.14). Catalysed by glycolate dehydrogenase FAD-linked subunit: Lp16_0257.
  Pyruvate <=> Phosphoenolpyruvate. ATP + Pyruvate <=> ADP + Phosphoenolpyruvate (R00200, EC 2.7.1.40). Catalysed by pyruvate kinase: Lp16_1468.
  Phosphonoacetaldehyde <=> Acetaldehyde. Phosphonoacetaldehyde + H2O <=> Acetaldehyde + Orthophosphate (R00747, EC 3.11.1.1). Catalysed by phosphonoacetaldehyde hydrolase: Lp16_0561.
  Pyruvate <=> Acetyl-CoA. Pyruvate + CoA + NAD+ <=> Acetyl-CoA + CO2 + NADH + H+ (R00209, EC 1.2.1.104). Catalysed by pyruvate dehydrogenase E1 component subunit alpha: Lp16_1683; pyruvate dehydrogenase E1 component subunit beta: Lp16_1682; dihydrolipoyl dehydrogenase: Lp16_1680; pyruvate dehydrogenase E2 component (dihydrolipoyllysine-residue acetyltransferase): Lp16_1681.
  Pyruvate <=> Acetyl-CoA. Acetyl-CoA + Formate <=> CoA + Pyruvate (R00212, EC 2.3.1.54). Catalysed by formate C-acetyltransferase: Lp16_2608.
  Succinate semialdehyde <=> Succinate. Succinate semialdehyde + NAD+ + H2O <=> Succinate + NADH + H+ (R00713, EC 1.2.1.16). Catalysed by succinate-semialdehyde dehydrogenase / glutarate-semialdehyde dehydrogenase: Lp16_2435.
  Succinate semialdehyde <=> Succinate. Succinate semialdehyde + NADP+ + H2O <=> Succinate + NADPH + H+ (R00714, EC 1.2.1.16, 1.2.1.79). Catalysed by succinate-semialdehyde dehydrogenase / glutarate-semialdehyde dehydrogenase: Lp16_2435.
  2-Oxoglutarate <=> Succinyl-CoA. 2-Oxoglutarate + CoA + NAD+ <=> Succinyl-CoA + CO2 + NADH + H+ (R08549, EC 1.2.1.105). Catalysed by dihydrolipoyl dehydrogenase: Lp16_1680.
  L-Glutamate <=> 4-Aminobutanoate. L-Glutamate <=> 4-Aminobutanoate + CO2 (R00261, EC 4.1.1.15). Catalysed by glutamate decarboxylase: Lp16_2680.
  3-Phospho-D-glycerate <=> 3-Phosphonooxypyruvate. 3-Phospho-D-glycerate + NAD+ <=> 3-Phosphonooxypyruvate + NADH + H+ (R01513, EC 1.1.1.95). Catalysed by D-3-phosphoglycerate dehydrogenase / 2-oxoglutarate reductase: Lp16_0184.
  D-Fructose 6-phosphate <=> D-Erythrose 4-phosphate. D-Fructose 6-phosphate + Orthophosphate <=> Acetyl phosphate + D-Erythrose 4-phosphate + H2O (R00761, EC 4.1.2.22). Catalysed by xylulose-5-phosphate/fructose-6-phosphate phosphoketolase: Lp16_2092, Lp16_2776.
  D-Ribose 5-phosphate <=> 5-Phospho-alpha-D-ribose 1-diphosphate. ATP + D-Ribose 5-phosphate <=> AMP + 5-Phospho-alpha-D-ribose 1-diphosphate (R01049, EC 2.7.6.1). Catalysed by ribose-phosphate pyrophosphokinase: Lp16_0423, Lp16_1692.
  L-Serine <=> O-Acetyl-L-serine. L-Serine + Acetyl-CoA <=> O-Acetyl-L-serine + CoA (R00586, EC 2.3.1.30). Catalysed by serine O-acetyltransferase: Lp16_0224.
  Hydrogen sulfide + O-Acetyl-L-serine <=> Acetate + L-Cysteine. O-Acetyl-L-serine + Hydrogen sulfide <=> L-Cysteine + Acetate (R00897, EC 2.5.1.47). Catalysed by cysteine synthase: Lp16_0226.
  L-Serine <=> 5,10-Methylenetetrahydromethanopterin. L-Serine + 5,6,7,8-Tetrahydromethanopterin <=> 5,10-Methylenetetrahydromethanopterin + Glycine + H2O (R09099, EC 2.1.2.1). Catalysed by glycine hydroxymethyltransferase: Lp16_1868.
  2-Phospho-D-glycerate <=> 3-Phospho-D-glycerate (R01518, EC 5.4.2.11). Catalysed by 2,3-bisphosphoglycerate-dependent phosphoglycerate mutase: Lp16_0518, Lp16_2492.
  alpha-D-Glucose 6-phosphate <=> beta-D-Fructose 6-phosphate (R02740, EC 5.3.1.9). Catalysed by glucose-6-phosphate isomerase: Lp16_1987.
  D-Gluconic acid <=> 6-Phospho-D-gluconate. ATP + D-Gluconic acid <=> ADP + 6-Phospho-D-gluconate (R01737, EC 2.7.1.12). Catalysed by gluconokinase: Lp16_0965.
  L-Aspartate 4-semialdehyde <=> (2S,4S)-4-Hydroxy-2,3,4,5-tetrahydrodipicolinate. L-Aspartate 4-semialdehyde + Pyruvate <=> (2S,4S)-4-Hydroxy-2,3,4,5-tetrahydrodipicolinate + H2O (R10147, EC 4.3.3.7). Catalysed by 4-hydroxy-tetrahydrodipicolinate synthase: Lp16_1656, Lp16_2113.
  2-Oxohept-3-enedioate <=> 2,4-Dihydroxyhept-2-enedioate. 2-Oxohept-3-enedioate + H2O <=> 2,4-Dihydroxyhept-2-enedioate (R04132, EC 4.2.1.-). Catalysed by 2-oxo-hept-3-ene-1,7-dioate hydratase: Lp16_2823.
  Ammonia <=> L-Glutamine. ATP + L-Glutamate + Ammonia <=> ADP + Orthophosphate + L-Glutamine (R00253, EC 6.3.1.2). Catalysed by glutamine synthetase: Lp16_1201.
  3'-Phosphoadenylyl sulfate <=> Adenylyl sulfate. 3'-Phosphoadenylyl sulfate + H2O <=> Adenylyl sulfate + Orthophosphate (R00508, EC 3.1.3.7). Catalysed by bifunctional oligoribonuclease and PAP phosphatase NrnA: Lp16_1059, Lp16_1793.
  O-Succinyl-L-homoserine + Hydrogen sulfide <=> L-Homocysteine + Succinate (R01288, EC 2.5.1.48). Catalysed by cystathionine gamma-synthase: Lp16_2079.
  D-Glucose 1-phosphate <=> UDP-glucose. UTP + D-Glucose 1-phosphate <=> Diphosphate + UDP-glucose (R00289, EC 2.7.7.9). Catalysed by UTP--glucose-1-phosphate uridylyltransferase: Lp16_0598.
  UDP-glucose <=> UDP-glucuronate. UDP-glucose + H2O + 2 NAD+ <=> UDP-glucuronate + 2 NADH + 2 H+ (R00286, EC 1.1.1.22). Catalysed by UDPglucose 6-dehydrogenase: Lp16_H022.
  (R)-Lactate <=> Pyruvate. (R)-Lactate + NAD+ <=> Pyruvate + NADH + H+ (R00704, EC 1.1.1.28). Catalysed by D-lactate dehydrogenase: Lp16_0697, Lp16_1600.
  Ethanol <=> Acetaldehyde. Ethanol + NAD+ <=> Acetaldehyde + NADH + H+ (R00754, EC 1.1.1.1). Catalysed by alcohol dehydrogenase: Lp16_0081; acetaldehyde dehydrogenase / alcohol dehydrogenase: Lp16_0292, Lp16_2819.
  D-Fructose 1-phosphate <=> Glycerone phosphate. D-Fructose 1-phosphate <=> Glycerone phosphate + D-Glyceraldehyde (R02568, EC 4.1.2.13). Catalysed by fructose-bisphosphate aldolase, class II: Lp16_0293.
  alpha-D-Glucose <=> beta-D-Glucose (R01602, EC 5.1.3.3). Catalysed by aldose 1-epimerase: Lp16_0657, Lp16_1331, Lp16_2730.
  beta-D-Glucose <=> beta-D-Glucose 6-phosphate. ATP + beta-D-Glucose <=> ADP + beta-D-Glucose 6-phosphate (R01600, EC 2.7.1.2). Catalysed by glucokinase: Lp16_1194.
  alpha-D-Glucose <=> alpha-D-Glucose 6-phosphate. ATP + alpha-D-Glucose <=> ADP + alpha-D-Glucose 6-phosphate (R01786, EC 2.7.1.2). Catalysed by glucokinase: Lp16_1194.
  D-Glucose 1-phosphate <=> alpha-D-Glucose 6-phosphate (R00959, EC 5.4.2.2). Catalysed by phosphoglucomutase: Lp16_0604.
  Butanal <=> Butanoyl-CoA. Butanal + CoA + NAD+ <=> Butanoyl-CoA + NADH + H+ (R01172, EC 1.2.1.10). Catalysed by acetaldehyde dehydrogenase / alcohol dehydrogenase: Lp16_0292, Lp16_2819.
  Benzoyl phosphate <=> Benzoate. Benzoyl phosphate + H2O <=> Benzoate + Orthophosphate (R01421, EC 3.6.1.7). Catalysed by acylphosphatase: Lp16_1176.
  L-Homoserine <=> O-Phospho-L-homoserine. ATP + L-Homoserine <=> ADP + O-Phospho-L-homoserine (R01771, EC 2.7.1.39). Catalysed by homoserine kinase: Lp16_0501.
  O-Phospho-L-homoserine <=> L-Threonine. O-Phospho-L-homoserine + H2O <=> L-Threonine + Orthophosphate (R01466, EC 4.2.3.1). Catalysed by threonine synthase: Lp16_2174.
  L-Homoserine <=> L-Aspartate 4-semialdehyde. L-Homoserine + NAD+ <=> L-Aspartate 4-semialdehyde + NADH + H+ (R01773, EC 1.1.1.3). Catalysed by homoserine dehydrogenase: Lp16_0500, Lp16_2014.
  L-Homoserine <=> L-Aspartate 4-semialdehyde. L-Homoserine + NADP+ <=> L-Aspartate 4-semialdehyde + NADPH + H+ (R01775, EC 1.1.1.3). Catalysed by homoserine dehydrogenase: Lp16_0500, Lp16_2014.
  L-Homoserine <=> O-Succinyl-L-homoserine. Succinyl-CoA + L-Homoserine <=> CoA + O-Succinyl-L-homoserine (R01777, EC 2.3.1.46). Catalysed by homoserine O-succinyltransferase/O-acetyltransferase: Lp16_2016.
  (S)-Lactaldehyde <=> (S)-Lactate. (S)-Lactaldehyde + NAD+ + H2O <=> (S)-Lactate + NADH + H+ (R01446, EC 1.2.1.22). Catalysed by lactaldehyde dehydrogenase / glycolaldehyde dehydrogenase: Lp16_G005.
  (S)-Lactate <=> Pyruvate. (S)-Lactate + NAD+ <=> Pyruvate + NADH + H+ (R00703, EC 1.1.1.27). Catalysed by L-lactate dehydrogenase: Lp16_0312, Lp16_0467, Lp16_0885, Lp16_0961, Lp16_1847.
  (S)-Lactate <=> (S)-Malate. (S)-Malate <=> (S)-Lactate + CO2 (R11074, EC 4.1.1.101). Catalysed by malolactic enzyme: Lp16_0898.
  N-Succinyl-LL-2,6-diaminoheptanedioate <=> LL-2,6-Diaminoheptanedioate. N-Succinyl-LL-2,6-diaminoheptanedioate + H2O <=> Succinate + LL-2,6-Diaminoheptanedioate (R02734, EC 3.5.1.18). Catalysed by succinyl-diaminopimelate desuccinylase: Lp16_1491, Lp16_2252.
  LL-2,6-Diaminoheptanedioate <=> meso-2,6-Diaminoheptanedioate (R02735, EC 5.1.1.7). Catalysed by diaminopimelate epimerase: Lp16_1708.
  meso-2,6-Diaminoheptanedioate <=> L-Lysine. meso-2,6-Diaminoheptanedioate <=> L-Lysine + CO2 (R00451, EC 4.1.1.20). Catalysed by diaminopimelate decarboxylase: Lp16_1319.
  D-Fructose <=> D-Fructose 1-phosphate. Protein N(pi)-phospho-L-histidine + D-Fructose <=> Protein histidine + D-Fructose 1-phosphate (R03232, EC 2.7.1.202). Catalysed by fructose PTS system EIIA component: Lp16_2547; fructose PTS system EIIB component: Lp16_0509, Lp16_2546; fructose PTS system EIIBC or EIIC component: Lp16_1631, Lp16_2545.
  2-Carboxy-2,5-dihydro-5-oxofuran-2-acetate <=> 2-Oxo-2,3-dihydrofuran-5-acetate. 2-Carboxy-2,5-dihydro-5-oxofuran-2-acetate <=> 2-Oxo-2,3-dihydrofuran-5-acetate + CO2 (R03470, EC 4.1.1.44). Catalysed by 4-carboxymuconolactone decarboxylase: Lp16_2249, Lp16_2476.
  2-Aminoethylphosphonate <=> Phosphonoacetaldehyde. 2-Aminoethylphosphonate + Pyruvate <=> Phosphonoacetaldehyde + L-Alanine (R04152, EC 2.6.1.37). Catalysed by 2-aminoethylphosphonate-pyruvate transaminase: Lp16_0560.
  O-Phospho-L-serine <=> 3-Phosphonooxypyruvate. O-Phospho-L-serine + 2-Oxoglutarate <=> 3-Phosphonooxypyruvate + L-Glutamate (R04173, EC 2.6.1.52). Catalysed by phosphoserine aminotransferase: Lp16_0185.
  2,3,4,5-Tetrahydrodipicolinate <=> (2S,4S)-4-Hydroxy-2,3,4,5-tetrahydrodipicolinate. 2,3,4,5-Tetrahydrodipicolinate + NAD+ + H2O <=> (2S,4S)-4-Hydroxy-2,3,4,5-tetrahydrodipicolinate + NADH + H+ (R04198, EC 1.17.1.8). Catalysed by 4-hydroxy-tetrahydrodipicolinate reductase: Lp16_1450.
  2,3,4,5-Tetrahydrodipicolinate <=> (2S,4S)-4-Hydroxy-2,3,4,5-tetrahydrodipicolinate. 2,3,4,5-Tetrahydrodipicolinate + NADP+ + H2O <=> (2S,4S)-4-Hydroxy-2,3,4,5-tetrahydrodipicolinate + NADPH + H+ (R04199, EC 1.17.1.8). Catalysed by 4-hydroxy-tetrahydrodipicolinate reductase: Lp16_1450.
  N-Succinyl-LL-2,6-diaminoheptanedioate <=> N-Succinyl-2-L-amino-6-oxoheptanedioate. N-Succinyl-LL-2,6-diaminoheptanedioate + 2-Oxoglutarate <=> N-Succinyl-2-L-amino-6-oxoheptanedioate + L-Glutamate (R04475, EC 2.6.1.17). Catalysed by acetylornithine/N-succinyldiaminopimelate aminotransferase: Lp16_0462.
  Chloroacetic acid <=> Glycolate. Chloroacetic acid + H2O <=> Glycolate + Hydrochloric acid (R05287, EC 3.8.1.2). Catalysed by 2-haloacid dehalogenase: Lp16_2235.
  trans-3-Chloro-2-propene-1-ol <=> trans-3-Chloroallyl aldehyde. trans-3-Chloro-2-propene-1-ol + NAD+ <=> trans-3-Chloroallyl aldehyde + NADH + H+ (R05233, EC 1.1.1.1). Catalysed by alcohol dehydrogenase: Lp16_0081; acetaldehyde dehydrogenase / alcohol dehydrogenase: Lp16_0292, Lp16_2819.
  cis-3-Chloro-2-propene-1-ol <=> cis-3-Chloroallyl aldehyde. cis-3-Chloro-2-propene-1-ol + NAD+ <=> cis-3-Chloroallyl aldehyde + NADH + H+ (R05234, EC 1.1.1.1). Catalysed by alcohol dehydrogenase: Lp16_0081; acetaldehyde dehydrogenase / alcohol dehydrogenase: Lp16_0292, Lp16_2819.
  1-Hydroxymethylnaphthalene <=> 1-Naphthaldehyde. 1-Hydroxymethylnaphthalene + NAD+ <=> 1-Naphthaldehyde + NADH + H+ (R06917, EC 1.1.1.1). Catalysed by alcohol dehydrogenase: Lp16_0081; acetaldehyde dehydrogenase / alcohol dehydrogenase: Lp16_0292, Lp16_2819.
  (2-Naphthyl)methanol <=> 2-Naphthaldehyde. (2-Naphthyl)methanol + NAD+ <=> 2-Naphthaldehyde + NADH + H+ (R06927, EC 1.1.1.1). Catalysed by alcohol dehydrogenase: Lp16_0081; acetaldehyde dehydrogenase / alcohol dehydrogenase: Lp16_0292, Lp16_2819.
  Gallate <=> 1,2,3-Trihydroxybenzene. Gallate <=> 1,2,3-Trihydroxybenzene + CO2 (R03247, EC 4.1.1.59). Catalysed by gallate decarboxylase subunit C: Lp16_2320; gallate decarboxylase subunit B: Lp16_0239; gallate decarboxylase subunit D: Lp16_0240.
  scyllo-Inositol <=> 2,4,6/3,5-Pentahydroxycyclohexanone. scyllo-Inositol + NADP+ <=> 2,4,6/3,5-Pentahydroxycyclohexanone + NADPH + H+ (R09954, EC 1.1.1.-). Catalysed by scyllo-inositol 2-dehydrogenase (NADP+): Lp16_2060.

Name of this pathway: Microbial metabolism in diverse environments - Lactiplantibacillus plantarum 16
KEGG pathway lpz01120
Class: Pathway map

## Modules complete in this genome
  Pentose phosphate pathway (Pentose phosphate cycle) (M00004)
  Pentose phosphate pathway, oxidative phase, glucose-6P => ribulose-5P (M00006)
  Pentose phosphate pathway, non-oxidative phase, fructose-6P => ribose-5P (M00007)
  Phosphate acetyltransferase-acetate kinase pathway, acetyl-CoA => acetate (M00579)

## Related pathways
  Glycolysis / Gluconeogenesis; Citrate cycle (TCA cycle); Pentose phosphate pathway; Pentose and glucuronate interconversions; Fructose and mannose metabolism; Ascorbate and aldarate metabolism; Purine metabolism; Glycine, serine and threonine metabolism; Lysine biosynthesis; Lysine degradation; Tyrosine metabolism; Phenylalanine metabolism; Benzoate degradation; Phosphonate and phosphinate metabolism; Inositol phosphate metabolism; Pyruvate metabolism; Xylene degradation; Chloroalkane and chloroalkene degradation; Naphthalene degradation; Aminobenzoate degradation; Glyoxylate and dicarboxylate metabolism; Methane metabolism; Carbon fixation by Calvin cycle; Other carbon fixation pathways; Vitamin B6 metabolism; Nicotinate and nicotinamide metabolism; Nitrogen metabolism; Sulfur metabolism
